Pathway: Terpenoid backbone biosynthesis - Capnocytophaga sp. oral taxon 902
KEGG pathway capo00900
Organism: Capnocytophaga sp. oral taxon 902 (Prokaryotes > Bacteria > Bacteroidota > Capnocytophaga)
Genes are placed on KEGG's reference pathway by orthology. The organism may not use every step.
Class: Metabolism > Metabolism of terpenoids and polyketides

[C10-C20 isoprenoid biosynthesis, bacteria (module M00364, complete in this genome)]
1) Dimethylallyl diphosphate + Isopentenyl diphosphate => Geranyl diphosphate. Dimethylallyl diphosphate + Isopentenyl diphosphate <=> Diphosphate + Geranyl diphosphate (R01658, EC 2.5.1.1). Catalysed by geranylgeranyl diphosphate synthase, type II: HW278_00125.
2) Geranyl diphosphate + Isopentenyl diphosphate => trans,trans-Farnesyl diphosphate. Geranyl diphosphate + Isopentenyl diphosphate <=> Diphosphate + trans,trans-Farnesyl diphosphate (R02003, EC 2.5.1.10). Catalysed by geranylgeranyl diphosphate synthase, type II: HW278_00125.
3) trans,trans-Farnesyl diphosphate + Isopentenyl diphosphate => Geranylgeranyl diphosphate. trans,trans-Farnesyl diphosphate + Isopentenyl diphosphate <=> Diphosphate + Geranylgeranyl diphosphate (R02061, EC 2.5.1.29). Catalysed by geranylgeranyl diphosphate synthase, type II: HW278_00125.

[Further reactions]
(S)-3-Hydroxy-3-methylglutaryl-CoA <=> (R)-Mevalonate. (R)-Mevalonate + CoA + 2 NAD+ <=> (S)-3-Hydroxy-3-methylglutaryl-CoA + 2 NADH + 2 H+ (R02081, EC 1.1.1.88). Catalysed by hydroxymethylglutaryl-CoA reductase: HW278_07065.
(R)-Mevalonate => (R)-5-Phosphomevalonate. ATP + (R)-Mevalonate <=> ADP + (R)-5-Phosphomevalonate (R02245, EC 2.7.1.36). Catalysed by mevalonate kinase: HW278_04465.
Isopentenyl diphosphate <=> Dimethylallyl diphosphate (R01123, EC 5.3.3.2). Catalysed by isopentenyl-diphosphate Delta-isomerase: idi (HW278_11295).
D-Glyceraldehyde 3-phosphate + Pyruvate <=> 1-Deoxy-D-xylulose 5-phosphate. Pyruvate + D-Glyceraldehyde 3-phosphate <=> 1-Deoxy-D-xylulose 5-phosphate + CO2 (R05636, EC 2.2.1.7). Catalysed by 1-deoxy-D-xylulose-5-phosphate synthase: HW278_08675.
(R)-5-Diphosphomevalonate => Isopentenyl diphosphate. ATP + (R)-5-Diphosphomevalonate <=> ADP + Orthophosphate + Isopentenyl diphosphate + CO2 (R01121, EC 4.1.1.33). Catalysed by diphosphomevalonate decarboxylase: HW278_03825.
trans,trans-Farnesyl diphosphate => di-trans,poly-cis-Undecaprenyl diphosphate. trans,trans-Farnesyl diphosphate + 8 Isopentenyl diphosphate <=> di-trans,poly-cis-Undecaprenyl diphosphate + 8 Diphosphate (R06447, EC 2.5.1.31). Catalysed by undecaprenyl diphosphate synthase: HW278_08800, HW278_08845, HW278_08905.
trans,trans-Farnesyl diphosphate => all-trans-Octaprenyl diphosphate. trans,trans-Farnesyl diphosphate + 5 Isopentenyl diphosphate <=> all-trans-Octaprenyl diphosphate + 5 Diphosphate (R09248, EC 2.5.1.90). Catalysed by octaprenyl-diphosphate synthase: HW278_00620.

[Modules complete in this genome]
C10-C20 isoprenoid biosynthesis, bacteria (M00364)
